Phenylalanine metabolism in Microcystis aeruginosa TAIHU98
Subsystem of Microcystis_aeruginosa_TAIHU98_net_KBase_model (jackmeersman/ComputationalBiologyResearch), a genome-scale metabolic model of Microcystis aeruginosa TAIHU98. It holds 4 reactions and 4 genes.
The model file names no subsystems; reactions are grouped by the subsystem or pathway that their identifiers have in BiGG, VMH, KEGG or MetaCyc, so a group may be only a fragment of its pathway.

- NAD + CoA + Acetaldehyde <-> NADH + Acetyl-CoA + H+ in the cytosol_0. acetaldehyde:NAD+ oxidoreductase (CoA-acetylating) (EC 1.2.1.10), encoded by kb|g.24499.CDS.4230.
- L-Phenylalanine + H+ -> CO2 + Phenethylamine in the cytosol_0. L phenylalanine carboxy lyase phenylethylamine forming (EC 4.1.1.28, 4.1.1.53), encoded by kb|g.24499.CDS.1393.
- 2-Oxoglutarate + L-Phenylalanine <-> L-Glutamate + Phenylpyruvate in the cytosol_0. L-Phenylalanine:2-oxoglutarate aminotransferase (EC 2.6.1.1, 2.6.1.5, 2.6.1.57), encoded by kb|g.24499.CDS.808.
- O2 + Phenylpyruvate -> CO2 + 2-Hydroxyphenylacetate in the cytosol_0. Phenylpyruvate:oxygen oxidoreductase (hydroxylating,decarboxylating) (EC 1.13.11.27), encoded by ((kb|g.24499.CDS.5228)) or ((kb|g.24499.CDS.5228)).

Genes: kb|g.24499.CDS.4230, kb|g.24499.CDS.5228, kb|g.24499.CDS.1393, kb|g.24499.CDS.808